# Biosynthesis of amino acids - Emys orbicularis (European pond turtle)
KEGG pathway eob01230
Organism: Emys orbicularis (European pond turtle) (Eukaryotes > Animals > Reptiles > Testudines)
Projected from a reference pathway through KEGG orthologs, so not all of it need apply to this organism.
Only part of this genome's gene assignments is listed here.
Class: Pathway map

[Urea cycle (module M00029, complete in this genome)]
1) Ammonia => Carbamoyl phosphate. 2 ATP + Ammonia + CO2 + H2O <=> 2 ADP + Orthophosphate + Carbamoyl phosphate (R00149, EC 6.3.4.16). Catalysed by carbamoyl-phosphate synthase (ammonia): CPS1 (135885295).
2) Carbamoyl phosphate + L-Ornithine => L-Citrulline. Carbamoyl phosphate + L-Ornithine <=> Orthophosphate + L-Citrulline (R01398, EC 2.1.3.3). Catalysed by ornithine carbamoyltransferase: OTC (135895298).
3) L-Citrulline + L-Aspartate => N-(L-Arginino)succinate. ATP + L-Citrulline + L-Aspartate <=> AMP + Diphosphate + N-(L-Arginino)succinate (R01954, EC 6.3.4.5). Catalysed by argininosuccinate synthase: ASS1 (135891272).
4) N-(L-Arginino)succinate => L-Arginine + Fumarate. N-(L-Arginino)succinate <=> Fumarate + L-Arginine (R01086, EC 4.3.2.1). Catalysed by argininosuccinate lyase: ASL (135890817).
5) L-Arginine => L-Ornithine + Urea. L-Arginine + H2O <=> L-Ornithine + Urea (R00551, EC 3.5.3.1). Catalysed by arginase: ARG2 (135877762).

[Citrate cycle, first carbon oxidation, oxaloacetate => 2-oxoglutarate (module M00010, complete in this genome)]
1) Oxaloacetate + Acetyl-CoA => Citrate. Citrate + CoA <=> Acetyl-CoA + H2O + Oxaloacetate (R00351, EC 2.3.3.1). Catalysed by citrate synthase: CS (135891609).
2) Citrate => Isocitrate. Citrate <=> cis-Aconitate + H2O (R01325, EC 4.2.1.3). Catalysed by aconitate hydratase: ACO2 (135874432), ACO1 (135880625). Then: Isocitrate <=> cis-Aconitate + H2O (R01900, EC 4.2.1.3). Catalysed by aconitate hydratase: ACO2, ACO1. Alternatively: Citrate <=> Isocitrate (R01324, EC 4.2.1.3). Catalysed by aconitate hydratase: ACO2, ACO1.
3) Isocitrate => 2-Oxoglutarate. Isocitrate + NADP+ <=> Oxalosuccinate + NADPH + H+ (R01899, EC 1.1.1.42). Catalysed by isocitrate dehydrogenase: IDH2 (135884662), IDH1 (135885468). Then: Oxalosuccinate <=> 2-Oxoglutarate + CO2 (R00268, EC 1.1.1.42). Catalysed by isocitrate dehydrogenase: IDH2, IDH1. Alternatively: Isocitrate + NADP+ <=> 2-Oxoglutarate + CO2 + NADPH + H+ (R00267, EC 1.1.1.42). Catalysed by isocitrate dehydrogenase: IDH2, IDH1. Alternatively: Isocitrate + NAD+ <=> 2-Oxoglutarate + CO2 + NADH + H+ (R00709, EC 1.1.1.41). Catalysed by isocitrate dehydrogenase (NAD+): IDH3B (135879785), IDH3A (135884409).

[Glycolysis, core module involving three-carbon compounds (module M00002, partly present)]
1) Glycerone phosphate <=> D-Glyceraldehyde 3-phosphate. D-Glyceraldehyde 3-phosphate <=> Glycerone phosphate (R01015, EC 5.3.1.1). Catalysed by triosephosphate isomerase (TIM): TPI1 (135881056).
2) D-Glyceraldehyde 3-phosphate <=> 3-Phospho-D-glyceroyl phosphate. D-Glyceraldehyde 3-phosphate + Orthophosphate + NAD+ <=> 3-Phospho-D-glyceroyl phosphate + NADH + H+ (R01061, EC 1.2.1.12). Catalysed by glyceraldehyde 3-phosphate dehydrogenase (phosphorylating): GAPDH (135874586).
3) 3-Phospho-D-glyceroyl phosphate <=> 3-Phospho-D-glycerate. ATP + 3-Phospho-D-glycerate <=> ADP + 3-Phospho-D-glyceroyl phosphate (R01512, EC 2.7.2.3). Catalysed by phosphoglycerate kinase: PGK1 (135884068).
4) 3-Phospho-D-glycerate <=> 2-Phospho-D-glycerate. 2-Phospho-D-glycerate <=> 3-Phospho-D-glycerate (R01518, EC 5.4.2.11). Catalysed by 2,3-bisphosphoglycerate-dependent phosphoglycerate mutase: 135874509, PGAM1 (135881011).
5) 2-Phospho-D-glycerate <=> Phosphoenolpyruvate. Reaction R00658.
6) Phosphoenolpyruvate => Pyruvate. ATP + Pyruvate <=> ADP + Phosphoenolpyruvate (R00200, EC 2.7.1.40). Catalysed by pyruvate kinase: PKM (135884244); pyruvate kinase isozymes R/L: PKLR (135892324).

[Pentose phosphate pathway, non-oxidative phase, fructose-6P => ribose-5P (module M00007, partly present)]
1) D-Fructose 6-phosphate + D-Glyceraldehyde 3-phosphate <=> D-Erythrose 4-phosphate + D-Xylulose 5-phosphate (R01067, EC 2.2.1.1). Catalysed by transketolase: TKT (135881713).
2) D-Erythrose 4-phosphate + D-Fructose 6-phosphate <=> Sedoheptulose 7-phosphate + D-Glyceraldehyde 3-phosphate. Sedoheptulose 7-phosphate + D-Glyceraldehyde 3-phosphate <=> D-Erythrose 4-phosphate + D-Fructose 6-phosphate (R08575, EC 2.2.1.2). Catalysed by transaldolase: TALDO1 (135877519).
3) Sedoheptulose 7-phosphate + D-Glyceraldehyde 3-phosphate <=> D-Ribose 5-phosphate + D-Xylulose 5-phosphate (R01641, EC 2.2.1.1). Catalysed by transketolase: TKT.
4) D-Xylulose 5-phosphate <=> D-Ribulose 5-phosphate. Reaction R01529.
5) D-Ribulose 5-phosphate <=> D-Ribose 5-phosphate. D-Ribose 5-phosphate <=> D-Ribulose 5-phosphate (R01056, EC 5.3.1.6). Catalysed by ribose 5-phosphate isomerase A: RPIA (135879272).

[Serine biosynthesis, glycerate-3P => serine (module M00020, partly present)]
1) 3-Phospho-D-glycerate <=> 3-Phosphonooxypyruvate. Reaction R01513.
2) 3-Phosphonooxypyruvate <=> O-Phospho-L-serine. O-Phospho-L-serine + 2-Oxoglutarate <=> 3-Phosphonooxypyruvate + L-Glutamate (R04173, EC 2.6.1.52). Catalysed by phosphoserine aminotransferase: PSAT1 (135880430).
3) O-Phospho-L-serine => L-Serine. O-Phospho-L-serine + H2O <=> L-Serine + Orthophosphate (R00582, EC 3.1.3.3). Catalysed by phosphoserine phosphatase: PSPH (135891065).

[Further reactions]
- L-Threonine => 2-Oxobutanoate. L-Threonine <=> 2-Oxobutanoate + Ammonia (R00996, EC 4.3.1.19). Catalysed by threonine dehydratase: 135881544.
- L-Methionine => S-Adenosyl-L-methionine. Orthophosphate + Diphosphate + S-Adenosyl-L-methionine <=> ATP + L-Methionine + H2O (R00177, EC 2.5.1.6). Catalysed by S-adenosylmethionine synthetase: MAT2A (135873477), 135880346, MAT1A (135881537), MAT2B (135882152).
- D-Fructose 6-phosphate <=> D-Fructose 1,6-bisphosphate. ATP + D-Fructose 6-phosphate <=> ADP + D-Fructose 1,6-bisphosphate (R00756, EC 2.7.1.11). Catalysed by 6-phosphofructokinase 1: PFKP (135874735), PFKL (135883778), PFKM (135891702).
- D-Fructose 1,6-bisphosphate <=> D-Glyceraldehyde 3-phosphate. D-Fructose 1,6-bisphosphate <=> Glycerone phosphate + D-Glyceraldehyde 3-phosphate (R01068, EC 4.1.2.13). Catalysed by fructose-bisphosphate aldolase, class I: ALDOB (135880081), ALDOC (135890712).
- (S)-1-Pyrroline-5-carboxylate => L-Proline. L-Proline + NADP+ <=> (S)-1-Pyrroline-5-carboxylate + NADPH + H+ (R01251, EC 1.5.1.2). Catalysed by pyrroline-5-carboxylate reductase: PYCR1 (135887658).
- Phenylpyruvate => L-Phenylalanine. L-Phenylalanine + 2-Oxoglutarate <=> Phenylpyruvate + L-Glutamate (R00694, EC 2.6.1.1). Catalysed by aspartate aminotransferase, mitochondrial: GOT2 (135888741).
- 3-(4-Hydroxyphenyl)pyruvate => L-Tyrosine. L-Tyrosine + 2-Oxoglutarate <=> 3-(4-Hydroxyphenyl)pyruvate + L-Glutamate (R00734, EC 2.6.1.1). Catalysed by aspartate aminotransferase, mitochondrial: GOT2.
- D-Ribose 5-phosphate => 5-Phospho-alpha-D-ribose 1-diphosphate. ATP + D-Ribose 5-phosphate <=> AMP + 5-Phospho-alpha-D-ribose 1-diphosphate (R01049, EC 2.7.6.1). Catalysed by ribose-phosphate pyrophosphokinase: PRPS2 (135874118), PRPS1 (135883271).
- Pyruvate => Oxaloacetate. ATP + Pyruvate + HCO3- <=> ADP + Orthophosphate + Oxaloacetate (R00344, EC 6.4.1.1). Catalysed by pyruvate carboxylase: PC (135881222).
- L-Aspartate <=> Oxaloacetate. L-Aspartate + 2-Oxoglutarate <=> Oxaloacetate + L-Glutamate (R00355, EC 2.6.1.1). Catalysed by aspartate aminotransferase, mitochondrial: GOT2.
- L-Aspartate => L-Asparagine. ATP + L-Aspartate + L-Glutamine + H2O <=> AMP + Diphosphate + L-Asparagine + L-Glutamate (R00578, EC 6.3.5.4). Catalysed by asparagine synthase (glutamine-hydrolysing): ASNS (135874404).
- L-Glutamate => L-Glutamine. ATP + L-Glutamate + Ammonia <=> ADP + Orthophosphate + L-Glutamine (R00253, EC 6.3.1.2). Catalysed by glutamine synthetase: GLUL (135882571), 135891160.
- Glycine <=> L-Serine. 5,10-Methylenetetrahydrofolate + Glycine + H2O <=> Tetrahydrofolate + L-Serine (R00945, EC 2.1.2.1). Catalysed by glycine hydroxymethyltransferase: SHMT1 (135884626), SHMT2 (135891778).
- L-Serine => Pyruvate. L-Serine <=> Pyruvate + Ammonia (R00220, EC 4.3.1.19). Catalysed by threonine dehydratase: 135881544.
- (S)-1-Pyrroline-5-carboxylate => L-Proline. L-Proline + NAD+ <=> (S)-1-Pyrroline-5-carboxylate + NADH + H+ (R01248, EC 1.5.1.2). Catalysed by pyrroline-5-carboxylate reductase: PYCR1.

[Modules complete in this genome]
- Urea cycle (M00029)
- Citrate cycle, first carbon oxidation, oxaloacetate => 2-oxoglutarate (M00010)
- PRPP biosynthesis, ribose-5P => PRPP (M00005)
- Arginine biosynthesis, ornithine => arginine (M00844)
